bin53.mdl (vicru93/Community-scale-metabolic-modelling-in-AD): beta-Alanine metabolism
Organism: an organism or community that the file does not name
3 reactions and 10 genes.
The model file names no subsystems; reactions are grouped by the subsystem or pathway that their identifiers have in BiGG, VMH, KEGG or MetaCyc, so a group may be only a fragment of its pathway.

- L-Aspartate + H+ => CO2 + beta-Alanine in the cytosol. L-aspartate 1-carboxy-lyase (beta-alanine-forming) (EC 4.1.1.15, 4.1.1.11), encoded by bin53.fa_assembly.RAST.CDS.2219_mRNA and bin53.fa_assembly.RAST.CDS.2219.
- NADH + 2 H+ + beta-Alanine <=> H2O + NAD + 3-Aminopropanal in the cytosol. 3-aminopropanal:NAD+ oxidoreductase (EC 1.2.1.5, 1.2.1.19, 1.2.1.3, 1.2.1.-), encoded by bin53.fa_assembly.RAST.CDS.1549_mRNA and bin53.fa_assembly.RAST.CDS.1677_mRNA and bin53.fa_assembly.RAST.CDS.1548_mRNA and bin53.fa_assembly.RAST.CDS.1549 and bin53.fa_assembly.RAST.CDS.1677 and bin53.fa_assembly.RAST.CDS.1548.
- ATP + beta-Alanine + Pantoate => PPi + AMP + 2 H+ + PAN in the cytosol. (R)-Pantoate:beta-alanine ligase (AMP-forming) (EC 6.3.2.1), encoded by bin53.fa_assembly.RAST.CDS.2220_mRNA and bin53.fa_assembly.RAST.CDS.2220.

Genes: bin53.fa_assembly.RAST.CDS.2219_mRNA, bin53.fa_assembly.RAST.CDS.2219, bin53.fa_assembly.RAST.CDS.1549_mRNA, bin53.fa_assembly.RAST.CDS.1677_mRNA, bin53.fa_assembly.RAST.CDS.1548_mRNA, bin53.fa_assembly.RAST.CDS.1549, bin53.fa_assembly.RAST.CDS.1677, bin53.fa_assembly.RAST.CDS.1548, bin53.fa_assembly.RAST.CDS.2220_mRNA, bin53.fa_assembly.RAST.CDS.2220